Propanoate metabolism in Lactobacillus helveticus R0052
Subsystem of AGORA2 Lactobacillus helveticus R0052, a genome-scale metabolic model of Lactobacillus helveticus R0052, version 2.01. It holds 7 reactions and 21 genes.
Reactions are grouped by the subsystem they have in other AGORA2 strains.

reaction | equation | compartment | EC | gene rule | PMID
2HBO: 2-Hydroxybutyrate:NAD+ Oxidoreductase | 2-Hydroxybutyrate + Nicotinamide adenine dinucleotide <-> 2-Oxobutanoate + proton + Nicotinamide adenine dinucleotide - reduced | cytoplasm | 1.1.1.27 | R0052_RS03265 or R0052_RS01315 or R0052_RS06355 or AADV52_RS04055 [WP_014918953.1] or AADV52_RS09800 [WP_014918210.1] or AADV52_RS00965 [WP_003627090.1] | -
BFAPT: ATP:branched-chain-fatty-acid 1-phosphotransferase | ATP + proton + Isobutyrate, 2-Methylpropanoate <-> 2-Methylpropanoyl phosphate + ADP | cytoplasm | - | AADV52_RS04320 [WP_014918998.1] | -
MMSAD5: 3-Oxopropanoate:NADP+ oxidoreductase (decarboxylating, CoA-acetylating) | Coenzyme A + 3-oxopropanoate + Nicotinamide adenine dinucleotide phosphate <-> proton + Malonyl-CoA + Nicotinamide adenine dinucleotide phosphate - reduced | cytoplasm | - | R0052_RS06575 or AADV52_RS04285 [WP_014918992.1] | -
MALCOAPYRCT: Malonyl CoA pyruvate carboxytransferase | Malonyl-CoA + Pyruvate <-> Acetyl-CoA + Oxaloacetate | cytoplasm | - | R0052_RS03900 or AADV52_RS01545 [WP_014918549.1] | -
PYRCT: S 2 Methyl 3 oxopropanoyl CoA pyruvate carboxyltransferase | (S)-methylmalonyl-CoA(5-) + Pyruvate <-> Oxaloacetate + Propanoyl-CoA | cytoplasm | - | AADV52_RS01545 [WP_014918549.1] or R0052_RS03900 | -
PTA2: Phosphate acetyltransferase | hydrogenphosphate + Propanoyl-CoA -> Coenzyme A + Propanoyl phosphate | cytoplasm | 2.3.1.8 | R0052_RS07335 or pta [WP_014919109.1] | -
PPAKr: Propionate kinase | ADP + Propanoyl phosphate <-> ATP + Propionate | cytoplasm | 2.7.2.1 | R0052_RS10145 or R0052_RS10155 or WP_003625123.1 or AADV52_RS04900 [WP_014919085.1] or R0052_RS08485 or AADV52_RS06220 [WP_014919288.1] or WP_014919568.1 or R0052_RS07185 | -